One subsystem of Path2Models BMID000000140402, a genome-scale metabolic model of Clostridium sticklandii (strain ATCC 12662 / DSM 519 / JCM 1433 / NCIB 10654): 4 reactions and 3 genes.
The model assigns no subsystems; reactions are grouped by the KEGG pathway of their KEGG reaction, so a group may be only a fragment of its pathway. Arrows are two-way because the pipeline did not curate directions.

1. propanal:NAD+ oxidoreductase (CoA-acylating), EC 1.2.1.10, 1.2.1.27
   H(+) + NADH(2-) + propionyl-CoA(4-) <=> CoA + NAD(+) + propanal  (intracellular)
   Genes: CLOST_0674
   KEGG R09097

2. acetaldehyde:NAD+ oxidoreductase (CoA-acetylating), EC 1.2.1.10
   H(+) + NADH(2-) + acetyl-CoA(4-) <=> CoA + acetaldehyde + NAD(+)  (intracellular)
   Genes: MetaCyc_GJE9_259_MONOMER or MetaCyc_GJE9_718_MONOMER
   KEGG R00228

3. R05298, EC 4.1.3.-, 4.1.3.39
   pyruvate + propanal <=> 4-hydroxy-2-oxohexanoate  (intracellular)
   KEGG R05298

4. R05297, EC 4.2.1.132, 4.2.1.80
   2-Hydroxy-cis-hex-2,4-dienoate + H2O <=> 4-hydroxy-2-oxohexanoate  (intracellular)
   KEGG R05297, R05864

Genes: CLOST_0674, MetaCyc_GJE9_259_MONOMER, MetaCyc_GJE9_718_MONOMER

Subsystem: Xylene degradation